Pantothenate and CoA biosynthesis in Lactiplantibacillus plantarum
Subsystem of Lactobacillus plantarum strain ATCC 8014 (Tjmoutinho/Lactobacillus), a genome-scale metabolic model of Lactiplantibacillus plantarum. It holds 11 reactions and 8 genes.
The model file names no subsystems; reactions are grouped by the subsystem or pathway that their identifiers have in BiGG, VMH, KEGG or MetaCyc, so a group may be only a fragment of its pathway.

1. ATP:pantothenate 4'-phosphotransferase, EC 2.7.1.33
   ATP + PAN ⇌ ADP + H+ + 4-phosphopantothenate  (cytosol)
   Genes: 1590_._619_._peg_._804 or 1590_._619_._peg_._804

2. (R)-4'-Phosphopantothenate:L-cysteine ligase, EC 6.3.2.5
   CTP + L-Cysteine + 4-phosphopantothenate → PPi + CMP + 2 H+ + (R)-4'-Phosphopantothenoyl-L-cysteine  (cytosol)
   Genes: 1590_._619_._peg_._1429

3. ATP:pantothenate 4'-phosphotransferase, EC 2.7.1.33
   ATP + N-Pantothenoylcysteine ⇌ ADP + H+ + (R)-4'-Phosphopantothenoyl-L-cysteine  (cytosol)
   Genes: 1590_._619_._peg_._804

4. N-[(R)-4'-Phosphopantothenoyl]-L-cysteine carboxy-lyase, EC 4.1.1.36
   H+ + (R)-4'-Phosphopantothenoyl-L-cysteine → CO2 + Phosphopantetheine  (cytosol)
   Genes: 1590_._619_._peg_._1429 and 1590_._619_._peg_._1429

5. ATP:pantetheine-4'-phosphate adenylyltransferase, EC 2.7.7.3
   ATP + Phosphopantetheine ⇌ PPi + Dephospho-CoA  (cytosol)
   Genes: 1590_._619_._peg_._1887

6. ATP:dephospho-CoA 3'-phosphotransferase, EC 2.7.1.24
   ATP + Dephospho-CoA → ADP + CoA + H+  (cytosol)
   Genes: 1590_._619_._peg_._1335

7. ATP:pantothenate 4'-phosphotransferase, EC 2.7.1.33, 2.7.1.34
   ATP + Pantetheine ⇌ ADP + H+ + Phosphopantetheine  (cytosol)
   Genes: 1590_._619_._peg_._804

8. (R)-4'-Phosphopantothenate:L-cysteine ligase, EC 6.3.2.5, 6.3.2.51
   ATP + L-Cysteine + 4-phosphopantothenate → PPi + AMP + 2 H+ + (R)-4'-Phosphopantothenoyl-L-cysteine  (cytosol)
   Genes: 1590_._619_._peg_._1429

9. (R)-Pantoate:NADP+ 2-oxidoreductase, EC 1.1.1.169
   NADP + Pantoate ⇌ NADPH + H+ + 2-Dehydropantoate  (cytosol)
   Genes: (1590_._619_._peg_._2159 or 1590_._619_._peg_._2372 or 1590_._619_._peg_._315) or (1590_._619_._peg_._2159 or 1590_._619_._peg_._2372 or 1590_._619_._peg_._315)

10. 5,10-Methylenetetrahydrofolate:3-methyl-2-oxobutanoate hydroxymethyltransferase, EC 2.1.2.11
   H2O + 3-Methyl-2-oxobutanoate + 5-10-Methylenetetrahydrofolate ⇌ Tetrahydrofolate + 2-Dehydropantoate  (cytosol)
   Genes: 1590_._619_._peg_._2311

11. CoA:apo-[acyl-carrier-protein] pantetheinephosphotransferase, EC 2.7.8.-, 2.7.8.7
   CoA + apo-ACP → Adenosine 3-5-bisphosphate + ACP  (cytosol)